merged_model_2293 (alyamahmoud/coinfection_modeling): Exchange and demand reactions
Organism: an organism or community that the file does not name
15 reactions.

Boundary reactions, c etec, leaves the system: P-Cresol; 5'-deoxyribose; Aminoacetaldehyde; S-Adenosyl-4-methylthio-2-oxobutanoate; (2R,4S)-2-methyl-2,3,3,4-tetrahydroxytetrahydrofuran; Oxamate.
Boundary reactions, extracellular space, both ways: H+.
Boundary reactions, extracellular space, leaves the system: Formamide; Membrane LPS mixture; Salmochelin-SX; Isocitrate; O-antigen-x20-core-oligosaccharide-lipid-A; Residual-atoms-of-reaction-DMBZIDSYN; Undecaprenyl diphosphate galactose-rhamnose-mannose-abequose.
Boundary reactions, p etec, leaves the system: 2 3 2'3' Tetrakis beta hydroxymyristoyl D glucosaminyl 1 6 beta D glucosamine 1 4' bisphosphate.